One subsystem of AGORA2 Lachnospiraceae bacterium 3 1 57FAA CT1, a genome-scale metabolic model of Lachnospiraceae bacterium 3 1 57FAA CT1, version 2.01: 7 reactions and 5 genes.
Reactions are grouped by the subsystem they have in other AGORA2 strains.

1. acyl-carrier protein synthase, EC 2.7.8.7
   apoprotein + CoA → acyl carrier protein + H+ + adenosine 3,5-bismonophosphate(4-)  (cytoplasm)

2. 2 dehydropantoate 2 reductase, EC 1.1.1.169
   2-Dehydropantoate + H+ + NADPH ⇌ NADP+ + (R)-Pantoate  (cytoplasm)
   Genes: HMPREF0994_RS01790 or HMPREF0994_RS17525

3. Pantothenate Kinase, EC 2.7.1.33
   ATP + (R)-Pantothenate → D-4-Phosphopantothenate + ADP + H+  (cytoplasm)
   Genes: HMPREF0994_RS20535

4. Phosphopantothenate-Cysteine Ligase, EC 6.3.2.-, 6.3.2.5
   D-4-Phosphopantothenate + ATP + L-cysteine → N-((R)-4-Phosphopantothenoyl)-L-cysteine + AMP + H+ + Diphosphate  (cytoplasm)

5. Phosphopantothenoylcysteine Decarboxylase, EC 4.1.1.36
   N-((R)-4-Phosphopantothenoyl)-L-cysteine + H+ → CO2 + Pantetheine 4-phosphate  (cytoplasm)

6. Phosphopantetheine Adenylyltransferase (Ec 2.7.7.3)
   ATP + H+ + Pantetheine 4-phosphate → Dephospho-CoA + Diphosphate  (cytoplasm)
   Genes: HMPREF0994_RS01655

7. Dephospho Coenzyme A Kinase, EC 2.7.1.24
   ATP + Dephospho-CoA → ADP + CoA + H+  (cytoplasm)
   Genes: HMPREF0994_RS00200

Genes: HMPREF0994_RS00200, HMPREF0994_RS01790, HMPREF0994_RS17525, HMPREF0994_RS20535, HMPREF0994_RS01655

Subsystem: CoA synthesis